Nitrogen cycle - Paenibacillus lentus
KEGG pathway plen01310
Organism: Paenibacillus lentus (Prokaryotes > Bacteria > Bacilli > Paenibacillus)
Derived from the reference map by orthology, which does not show that the pathway is active here.
Class: Pathway map

[Dissimilatory nitrate reduction, nitrate => ammonia (module M00530, partly present)]
(1) Nitrate => Nitrite. Nitrite + Acceptor + H2O <=> Nitrate + Reduced acceptor (R00798, EC 1.7.99.-). Catalysed by nitrate reductase / nitrite oxidoreductase, alpha subunit: EIM92_09405; nitrate reductase / nitrite oxidoreductase, beta subunit: narH (EIM92_09410); nitrate reductase gamma subunit: narI (EIM92_09420). Alternatively: Nitrate + Hydroquinone <=> Nitrite + Quinone + H2O (R09497, EC 1.7.5.1). Catalysed by nitrate reductase / nitrite oxidoreductase, alpha subunit: EIM92_09405; nitrate reductase / nitrite oxidoreductase, beta subunit: narH; nitrate reductase gamma subunit: narI.
(2) Nitrite => Ammonia. Ammonia + 3 NAD+ + 2 H2O <=> Nitrite + 3 NADH + 3 H+ (R00787, EC 1.7.1.4). Catalysed by nitrite reductase [NAD(P)H] small subunit: nirD (EIM92_13400); nitrite reductase [NAD(P)H] large subunit: EIM92_13395.
